Path2Models BMID000000140456: alpha-Linolenic acid metabolism
Organism: Streptococcus pneumoniae (strain JJA)
3 reactions and 1 gene.
The model assigns no subsystems; reactions are grouped by the KEGG pathway of their KEGG reaction, so a group may be only a fragment of its pathway. Arrows are two-way because the pipeline did not curate directions.

reaction | equation | compartment | EC | gene rule | PMID
R07897 | H2O + OPC4-trans-2-enoyl-CoA <=> OPC4-3-hydroxyacyl-CoA | intracellular | 4.2.1.17, 4.2.1.74 | MetaCyc_GI12_393_MONOMER | -
R07889 | H2O + OPC8-trans-2-enoyl-CoA <=> OPC8-3-hydroxyacyl-CoA | intracellular | 4.2.1.17, 4.2.1.74 | MetaCyc_GI12_393_MONOMER | -
R07893 | H2O + OPC6-trans-2-enoyl-CoA <=> OPC6-3-hydroxyacyl-CoA | intracellular | 4.2.1.17, 4.2.1.74 | MetaCyc_GI12_393_MONOMER | -